1095685.4 (emmamglass/PATHGENN): Metabolism of xenobiotics by cytochrome P450
Organism: Neisseria meningitidis M7124
20 reactions and 6 genes.
The model file names no subsystems; reactions are grouped by the subsystem or pathway that their identifiers have in BiGG, VMH, KEGG or MetaCyc, so a group may be only a fragment of its pathway.
Identifiers like std:SPPN_10495 are KEGG genes, often of other species, which seem to stand in for this genome's matching genes.

- Chloral hydrate + NADH + H+ ⇌ Trichloroethanol + H2O + NAD in the cytosol. Trichloroethanol:NAD+ oxidoreductase (EC 1.1.1.1), encoded by std:SPPN_10495 or halr:EFA46_010005 or nmc:NMC0486 or nme:NMB1304.
- 2,3-Epoxyaflatoxin B1 + GSH ⇌ Aflatoxin B1exo-8,9-epoxide-GSH in the cytosol. glutathione-S-transferase (EC 2.5.1.18), encoded by lss:NCTC12082_02216 or calo:Cal7507_4477.
- 2,2-Dichlorooxirane + GSH ⇌ 2-(S-Glutathionyl)acetyl chloride + Cl- + H+ in the cytosol. 1,1-Dichloroethylene-Epoxide:Glutathione S-(Chloroepoxyethyl)Transferase [2-(S-Glutathionyl)Acetyl-Chloride-Forming] (EC 2.5.1.18), encoded by lss:NCTC12082_02216 or calo:Cal7507_4477.
- TCE + GSH ⇌ DCVG + H+ + Cl- in the cytosol. Trichloroethene:Glutathione S-(1,2-Dichlorovinyl)Transferase (EC 2.5.1.18), encoded by lss:NCTC12082_02216 or calo:Cal7507_4477.
- GSH + 2-(S-Glutathionyl)acetyl chloride ⇌ 2-(S-Glutathionyl)acetyl glutathione + H+ + Cl- in the cytosol. 2-(S-Glutathionyl)Acetyl-Chloride:Glutathione 2-(S-Glutathionyl)Acetyltransferase (EC 2.5.1.18), encoded by lss:NCTC12082_02216 or calo:Cal7507_4477.
- Chloroacetyl chloride + GSH ⇌ S-(2-Chloroacetyl)glutathione + H+ + Cl- in the cytosol. Chloroacetyl-Chloride:Glutathione S-Chloroacetyltransferase (EC 2.5.1.18), encoded by lss:NCTC12082_02216 or calo:Cal7507_4477.
- 1-Nitronaphthalene-5,6-oxide + GSH ⇌ 1-Nitro-5-hydroxy-6-glutathionyl-5,6-dihydronaphthalene in the cytosol. 1-Nitro-5-Hydroxy-6-Glutathionyl-5,6-Dihydronaphthalene Glutathione-Lyase (Epoxide-Forming) (EC 2.5.1.18), encoded by lss:NCTC12082_02216 or calo:Cal7507_4477.
- 1-Nitronaphthalene-7,8-oxide + GSH ⇌ 1-Nitro-7-hydroxy-8-glutathionyl-7,8-dihydronaphthalene in the cytosol. 1-Nitro-7-Hydroxy-8-Glutathionyl-7,8-Dihydronaphthalene Glutathione-Lyase (Epoxide-Forming) (EC 2.5.1.18), encoded by lss:NCTC12082_02216 or calo:Cal7507_4477.
- Bromobenzene-2,3-oxide + GSH ⇌ 2,3-Dihydro-2-S-glutathionyl-3-hydroxy bromobenzene in the cytosol. 2,3-Dihydro-2-S-Glutathionyl-3-Hydroxy Bromobenzene Glutathione-Lyase (Epoxide-Forming) (EC 2.5.1.18), encoded by lss:NCTC12082_02216 or calo:Cal7507_4477.
- Benzo[a]pyrene-cis-7,8-dihydrodiol + GSH ⇌ 7,8-Dihydro-7-hydroxy-8-S-glutathionyl-benzo[a]pyrene + H2O in the cytosol. 7,8-dihydro-7-hydroxy-8-S-glutathionyl-benzo[a]pyrene hydrolase (EC 2.5.1.18), encoded by lss:NCTC12082_02216 or calo:Cal7507_4477.
- (1S,2R)-Naphthalene epoxide + GSH ⇌ (1S)-Hydroxy-(2S)-glutathionyl-1,2-dihydronaphthalene in the cytosol. (1S)-Hydroxy-(2S)-Glutathionyl-1,2-Dihydronaphthalene Glutathione-Lyase (Epoxide-Forming) (EC 2.5.1.18), encoded by lss:NCTC12082_02216 or calo:Cal7507_4477.
- 2,2-Dichloroacetaldehyde + GSH ⇌ S-(2,2-Dichloro-1-hydroxy)ethyl glutathione in the cytosol. S-(2,2-Dichloro-1-Hydroxy)Ethyl-Glutathione 2,2-Dichloroacetaldehyde-Lyase (Glutathione-Forming) (EC 2.5.1.18), encoded by lss:NCTC12082_02216 or calo:Cal7507_4477.
- Benzo[a]pyrene-4,5-oxide + GSH ⇌ 4,5-Dihydro-4-hydroxy-5-S-glutathionyl-benzo[a]pyrene in the cytosol. 4,5-Dihydro-4-Hydroxy-5-S-Glutathionyl-Benzo[A]Pyrene Glutathione-Lyase (Epoxide-Forming) (EC 2.5.1.18), encoded by lss:NCTC12082_02216 or calo:Cal7507_4477.
- 2-Bromoacetaldehyde + GSH ⇌ HBr + S-(Formylmethyl)glutathione + H+ in the cytosol. 2-Bromoacetaldehyde:Glutathione S-(Formylmethyl)Transferase (EC 2.5.1.18), encoded by lss:NCTC12082_02216 or calo:Cal7507_4477.
- 1,2-Dibromoethane + GSH ⇌ Glutathione episulfonium ion + H+ + 2 HBr in the cytosol. 1,2-Dibromoethane:Glutathione Ethylenetransferase (EC 2.5.1.18), encoded by lss:NCTC12082_02216 or calo:Cal7507_4477.
- GSH + (1S,2R)-Naphthalene epoxide ⇌ (1R)-Glutathionyl-(2R)-hydroxy-1,2-dihydronaphthalene in the cytosol. (1R)-Glutathionyl-(2R)-Hydroxy-1,2-Dihydronaphthalene Glutathione-Lyase (Epoxide-Forming) (EC 2.5.1.18), encoded by lss:NCTC12082_02216 or calo:Cal7507_4477.
- Bromobenzene-3,4-oxide + GSH ⇌ 3,4-Dihydro-3-hydroxy-4-S-glutathionyl bromobenzene in the cytosol. 3,4-Dihydro-3-Hydroxy-4-S-Glutathionyl Bromobenzene Glutathione-Lyase (Epoxide-Forming) (EC 2.5.1.18), encoded by lss:NCTC12082_02216 or calo:Cal7507_4477.
- GSH + 1-Nitronaphthalene-5,6-oxide ⇌ 1-Nitro-5-glutathionyl-6-hydroxy-5,6-dihydronaphthalene in the cytosol. 1-Nitro-5-Glutathionyl-6-Hydroxy-5,6-Dihydronaphthalene Glutathione-Lyase (Epoxide-Forming) (EC 2.5.1.18), encoded by lss:NCTC12082_02216 or calo:Cal7507_4477.
- (1R,2S)-Naphthalene epoxide + GSH ⇌ (1R)-Hydroxy-(2R)-glutathionyl-1,2-dihydronaphthalene in the cytosol. (1R)-Hydroxy-(2R)-Glutathionyl-1,2-Dihydronaphthalene Glutathione-Lyase (Epoxide-Forming) (EC 2.5.1.18), encoded by lss:NCTC12082_02216 or calo:Cal7507_4477.
- GSH + 1-Nitronaphthalene-7,8-oxide ⇌ 1-Nitro-7-glutathionyl-8-hydroxy-7,8-dihydronaphthalene in the cytosol. 1-Nitro-7-Glutathionyl-8-Hydroxy-7,8-Dihydronaphthalene Glutathione-Lyase (Epoxide-Forming) (EC 2.5.1.18), encoded by lss:NCTC12082_02216 or calo:Cal7507_4477.

Genes: std:SPPN_10495, halr:EFA46_010005, nmc:NMC0486, nme:NMB1304, lss:NCTC12082_02216, calo:Cal7507_4477